Pathway: RNA polymerase - Chryseobacterium sp. PMSZPI
KEGG pathway chrr03020
Organism: Chryseobacterium sp. PMSZPI (Prokaryotes > Bacteria > Bacteroidota > Chryseobacterium)
Genes are placed on KEGG's reference pathway by orthology. The organism may not use every step.
Only part of this genome's gene assignments is listed here.
Class: Genetic Information Processing > Transcription

Genes
  rpoB (ACL0VS_06125): DNA-directed RNA polymerase subunit beta [K03043; EC 2.7.7.6]
  rpoC (ACL0VS_06120): DNA-directed RNA polymerase subunit beta' [K03046; EC 2.7.7.6]
